Pyruvate metabolism I: anaplerotic reactions, PEP in Pseudomonas putida
Subsystem of Pseudomonas_putida_GB-1_SEED_model (yw595/SEED), a genome-scale metabolic model of Pseudomonas putida. It holds 6 reactions and 9 genes.

- NAD + D-Malate => NADH + CO2 + Pyruvate in the cytosol. (R)-Malate:NAD+ oxidoreductase (decarboxylating) (EC 1.1.1.83), encoded by peg.2181.
- ATP + Pyruvate + H2CO3 <=> ADP + Phosphate + Oxaloacetate + H+ in the cytosol. Pyruvate:carbon-dioxide ligase (ADP-forming) (EC 6.4.1.1), encoded by peg.5360 and peg.5361.
- ATP + Oxaloacetate + H+ => ADP + CO2 + Phosphoenolpyruvate in the cytosol. ATP:oxaloacetate carboxy-lyase (transphosphorylating) (EC 4.1.1.49), encoded by peg.275.
- ATP + Pyruvate <=> ADP + Phosphoenolpyruvate in the cytosol. ATP:pyruvate O2-phosphotransferase (EC 2.7.1.40), encoded by (peg.3840) or (peg.4424).
- H2O + ATP + Pyruvate => Phosphate + AMP + Phosphoenolpyruvate + H+ in the cytosol. ATP:pyruvate,water phosphotransferase (EC 2.7.9.2), encoded by peg.1582.
- NADP + L-Malate => NADPH + CO2 + Pyruvate in the cytosol. (S)-Malate:NADP+ oxidoreductase(oxaloacetate-decarboxylating) (EC 1.1.1.39), encoded by (peg.1752) or (peg.5103).

Genes: peg.2181, peg.5360, peg.5361, peg.1752, peg.5103, peg.3840, peg.4424, peg.275, peg.1582